Pathway: Cationic antimicrobial peptide (CAMP) resistance - Allobosea sp. NBC_00550
KEGG pathway bow01503
Organism: Allobosea sp. NBC_00550 (Prokaryotes > Bacteria > Alphaproteobacteria > Allobosea)
Genes are placed on KEGG's reference pathway by orthology. The organism may not use every step.
Only part of this genome's gene assignments is listed here.
Class: Human Diseases > Drug resistance: antimicrobial

Cationic antimicrobial peptides (CAMPs) play an important role in host defense against microbial infection and are key components of the innate immune response. These are found among all classes of life ranging from prokaryotes to humans. In addition to the natural peptides, thousands of synthetic variants have been produced. CAMPs weaken the integrity of the bacterial inner and outer membranes and subsequently kill bacterial cells. On the other hand, bacteria have developed a number of mechanisms against CAMPs. These resistance mechanisms include decreased affinity to CAMPs by substitution of anionic cell surface constituents with cationic molecules; biosynthesis and crosslinking of cell envelope components; external trapping mechanisms that bind or neutralize the CAMPs by direct secretion of proteins, or the release of CAMPs binding molecules from the host cell surface; membrane efflux pumps; and production of peptidases.

Interactions and regulation (reference wiring, genes placed by orthology):
* lpxA activates KDO2-lipid A.

Genes:
* lpxA (NWE53_06545): UDP-N-acetylglucosamine acyltransferase [K00677; EC 2.3.1.129]
* NWE53_04745: N-acetylmuramoyl-L-alanine amidase [K01448; EC 3.5.1.28]
